Pathway: Biosynthesis of cofactors - Methylophilus sp. DW102 (part 1 of 2)
KEGG pathway medz01240
Organism: Methylophilus sp. DW102 (Prokaryotes > Bacteria > Betaproteobacteria > Methylophilus)
The steps and any description are KEGG's general ones. This genome's genes are matched to them by orthology.
Only part of this genome's gene assignments is listed here.
Class: Pathway map

Heme biosynthesis, plants and bacteria, glutamate => heme (module M00121, complete in this genome)
1) L-Glutamate => L-Glutamyl-tRNA(Glu). tRNA(Glu) + L-Glutamate + ATP <=> L-Glutamyl-tRNA(Glu) + Diphosphate + AMP (R05578, EC 6.1.1.17). Catalysed by glutamyl-tRNA synthetase: gltX (MTDW_15720).
2) L-Glutamyl-tRNA(Glu) => (S)-4-Amino-5-oxopentanoate. L-Glutamyl-tRNA(Glu) + NADPH + H+ <=> (S)-4-Amino-5-oxopentanoate + tRNA(Glu) + NADP+ (R04109, EC 1.2.1.70). Catalysed by glutamyl-tRNA reductase: hemA (MTDW_27480).
3) (S)-4-Amino-5-oxopentanoate => 5-Aminolevulinate. 5-Aminolevulinate <=> (S)-4-Amino-5-oxopentanoate (R02272, EC 5.4.3.8). Catalysed by glutamate-1-semialdehyde 2,1-aminomutase: hemL (MTDW_02050).
4) 5-Aminolevulinate => Porphobilinogen. 2 5-Aminolevulinate <=> Porphobilinogen + 2 H2O (R00036, EC 4.2.1.24). Catalysed by porphobilinogen synthase: hemB (MTDW_27400).
5) Porphobilinogen => Hydroxymethylbilane. 4 Porphobilinogen + H2O <=> Hydroxymethylbilane + 4 Ammonia (R00084, EC 2.5.1.61). Catalysed by hydroxymethylbilane synthase: hemC (MTDW_00430).
6) Hydroxymethylbilane => Uroporphyrinogen III. Hydroxymethylbilane <=> Uroporphyrinogen III + H2O (R03165, EC 4.2.1.75). Catalysed by uroporphyrinogen-III synthase: MTDW_00440.
7) Uroporphyrinogen III => Coproporphyrinogen III. Uroporphyrinogen III <=> Coproporphyrinogen III + 4 CO2 (R03197, EC 4.1.1.37). Catalysed by uroporphyrinogen decarboxylase: hemE (MTDW_02020).
8) Coproporphyrinogen III => Protoporphyrinogen IX. Coproporphyrinogen III + Oxygen <=> Protoporphyrinogen IX + 2 CO2 + 2 H2O (R03220, EC 1.3.3.3). Catalysed by coproporphyrinogen III oxidase: hemF (MTDW_23530). Alternatively: Coproporphyrinogen III + 2 S-Adenosyl-L-methionine <=> Protoporphyrinogen IX + 2 CO2 + 2 L-Methionine + 2 5'-Deoxyadenosine (R06895, EC 1.3.98.3). Catalysed by oxygen-independent coproporphyrinogen III oxidase: hemN (MTDW_17020).
9) Protoporphyrinogen IX => Protoporphyrin. Protoporphyrinogen IX + 3 Acceptor <=> Protoporphyrin + 3 Reduced acceptor (R12605, EC 1.3.99.-). Catalysed by protoporphyrinogen IX oxidase: MTDW_06130.
10) Protoporphyrin => Heme. Protoporphyrin + Fe2+ <=> Heme + 2 H+ (R00310, EC 4.98.1.1). Catalysed by protoporphyrin/coproporphyrin ferrochelatase: hemH (MTDW_09440).

Cobalamin biosynthesis, cobyrinate a,c-diamide => cobalamin (module M00122, complete in this genome)
1) Cob(II)yrinate a,c diamide => Adenosyl cobyrinate a,c diamide. 2 ATP + 2 Cob(II)yrinate a,c diamide + [Reduced NADPH---hemoprotein reductase] <=> 2 Triphosphate + 2 Adenosyl cobyrinate a,c diamide + [Oxidized NADPH---hemoprotein reductase] (R12184, EC 2.5.1.17). Catalysed by cob(I)alamin adenosyltransferase: MTDW_05200; cob(I)alamin adenosyltransferase: cobO (MTDW_25110).
2) Adenosyl cobyrinate a,c diamide => Adenosyl cobyrinate hexaamide. Adenosyl cobyrinate a,c diamide + 4 L-Glutamine + 4 ATP + 4 H2O <=> Adenosyl cobyrinate hexaamide + 4 L-Glutamate + 4 Orthophosphate + 4 ADP (R05225, EC 6.3.5.10). Catalysed by adenosylcobyric acid synthase: MTDW_25180.
3) Adenosyl cobyrinate hexaamide => Adenosyl cobinamide. ATP + Adenosyl cobyrinate hexaamide + (R)-1-Aminopropan-2-ol <=> ADP + Orthophosphate + Adenosyl cobinamide (R07302, EC 6.3.1.10). Catalysed by cobalamin biosynthesis protein CobC: cobD (MTDW_25200); adenosylcobinamide-phosphate synthase: cbiB (MTDW_25190).
4) Adenosyl cobinamide => Adenosyl cobinamide phosphate. Adenosyl cobinamide + ATP <=> Adenosyl cobinamide phosphate + ADP (R05221, EC 2.7.1.156). Catalysed by adenosylcobinamide kinase / adenosylcobinamide-phosphate guanylyltransferase: cobU (MTDW_25150). Alternatively: Adenosyl cobinamide + GTP <=> Adenosyl cobinamide phosphate + GDP (R06558, EC 2.7.1.156). Catalysed by adenosylcobinamide kinase / adenosylcobinamide-phosphate guanylyltransferase: cobU.
* Alternative to steps 3-4: Adenosyl cobyrinate hexaamide => Adenosyl cobinamide phosphate. Adenosyl cobyrinate hexaamide + D-1-Aminopropan-2-ol O-phosphate + ATP <=> Adenosyl cobinamide phosphate + ADP + Orthophosphate (R06529, EC 6.3.1.10). Catalysed by cobalamin biosynthesis protein CobC: cobD; adenosylcobinamide-phosphate synthase: cbiB.
5) Adenosyl cobinamide phosphate => Adenosine-GDP-cobinamide. Adenosyl cobinamide phosphate + GTP <=> Adenosine-GDP-cobinamide + Diphosphate (R05222, EC 2.7.7.62). Catalysed by adenosylcobinamide kinase / adenosylcobinamide-phosphate guanylyltransferase: cobU.
6) New starting compound: Dimethylbenzimidazole => N1-(5-Phospho-alpha-D-ribosyl)-5,6-dimethylbenzimidazole. Nicotinate D-ribonucleotide + Dimethylbenzimidazole <=> Nicotinate + N1-(5-Phospho-alpha-D-ribosyl)-5,6-dimethylbenzimidazole + H+ (R04148, EC 2.4.2.21). Catalysed by nicotinate-nucleotide--dimethylbenzimidazole phosphoribosyltransferase: cobT (MTDW_25290).
7) N1-(5-Phospho-alpha-D-ribosyl)-5,6-dimethylbenzimidazole => alpha-Ribazole. N1-(5-Phospho-alpha-D-ribosyl)-5,6-dimethylbenzimidazole + H2O <=> alpha-Ribazole + Orthophosphate (R04594, EC 3.1.3.73). Catalysed by alpha-ribazole phosphatase: cobC (MTDW_25270).
8) Adenosine-GDP-cobinamide + alpha-Ribazole => Cobamide coenzyme. Cobamide coenzyme + GMP <=> Adenosine-GDP-cobinamide + alpha-Ribazole (R05223, EC 2.7.8.26). Catalysed by adenosylcobinamide-GDP ribazoletransferase: MTDW_25280.

Pimeloyl-ACP biosynthesis, BioC-BioH pathway, malonyl-ACP => pimeloyl-ACP (module M00572, complete in this genome)
1) Malonyl-[acyl-carrier protein] => Malonyl-[acp] methyl ester. S-Adenosyl-L-methionine + Malonyl-[acyl-carrier protein] <=> S-Adenosyl-L-homocysteine + Malonyl-[acp] methyl ester (R09543, EC 2.1.1.197). Catalysed by malonyl-CoA O-methyltransferase: bioC (MTDW_23050).
2) Malonyl-[acp] methyl ester => 3-Ketoglutaryl-[acp] methyl ester. Malonyl-[acp] methyl ester + Malonyl-[acyl-carrier protein] <=> 3-Ketoglutaryl-[acp] methyl ester + CO2 + Acyl-carrier protein (R10115, EC 2.3.1.179, 2.3.1.41). Catalysed by 3-oxoacyl-[acyl-carrier-protein] synthase I: fabB (MTDW_16360); 3-oxoacyl-[acyl-carrier-protein] synthase II: fabF (MTDW_15230), fabF (MTDW_21790).
3) 3-Ketoglutaryl-[acp] methyl ester => 3-Hydroxyglutaryl-[acp] methyl ester. 3-Ketoglutaryl-[acp] methyl ester + NADPH + H+ <=> 3-Hydroxyglutaryl-[acp] methyl ester + NADP+ (R10116, EC 1.1.1.100). Catalysed by 3-oxoacyl-[acyl-carrier protein] reductase: MTDW_00070, fabG (MTDW_15250).
4) 3-Hydroxyglutaryl-[acp] methyl ester => Enoylglutaryl-[acp] methyl ester. 3-Hydroxyglutaryl-[acp] methyl ester <=> Enoylglutaryl-[acp] methyl ester + H2O (R10117, EC 4.2.1.59). Catalysed by 3-hydroxyacyl-[acyl-carrier-protein] dehydratase: fabZ (MTDW_17780).
5) Enoylglutaryl-[acp] methyl ester => Glutaryl-[acp] methyl ester. Enoylglutaryl-[acp] methyl ester + NADPH + H+ <=> Glutaryl-[acp] methyl ester + NADP+ (R10118, EC 1.3.1.10). Catalysed by enoyl-[acyl-carrier protein] reductase I: MTDW_14810.
6) Glutaryl-[acp] methyl ester => 3-Ketopimeloyl-[acp] methyl ester. Glutaryl-[acp] methyl ester + Malonyl-[acyl-carrier protein] <=> 3-Ketopimeloyl-[acp] methyl ester + CO2 + Acyl-carrier protein (R10119, EC 2.3.1.179, 2.3.1.41). Catalysed by 3-oxoacyl-[acyl-carrier-protein] synthase I: fabB; 3-oxoacyl-[acyl-carrier-protein] synthase II: fabF.
7) 3-Ketopimeloyl-[acp] methyl ester => 3-Hydroxypimeloyl-[acp] methyl ester. 3-Ketopimeloyl-[acp] methyl ester + NADPH + H+ <=> 3-Hydroxypimeloyl-[acp] methyl ester + NADP+ (R10120, EC 1.1.1.100). Catalysed by 3-oxoacyl-[acyl-carrier protein] reductase: MTDW_00070, fabG.
8) 3-Hydroxypimeloyl-[acp] methyl ester => Enoylpimeloyl-[acp] methyl ester. 3-Hydroxypimeloyl-[acp] methyl ester <=> Enoylpimeloyl-[acp] methyl ester + H2O (R10121, EC 4.2.1.59). Catalysed by 3-hydroxyacyl-[acyl-carrier-protein] dehydratase: fabZ.
9) Enoylpimeloyl-[acp] methyl ester => Pimeloyl-[acyl-carrier protein] methyl ester. Enoylpimeloyl-[acp] methyl ester + NADPH + H+ <=> Pimeloyl-[acyl-carrier protein] methyl ester + NADP+ (R10122, EC 1.3.1.10). Catalysed by enoyl-[acyl-carrier protein] reductase I: MTDW_14810.
10) Pimeloyl-[acyl-carrier protein] methyl ester => Pimeloyl-[acyl-carrier protein]. Pimeloyl-[acyl-carrier protein] methyl ester + H2O <=> Pimeloyl-[acyl-carrier protein] + Methanol (R09725, EC 3.1.1.85). Catalysed by pimeloyl-[acyl-carrier protein] methyl ester esterase: bioH (MTDW_23060).

Tetrahydrofolate biosynthesis, GTP => THF (module M00126, complete in this genome)
1) GTP => Formamidopyrimidine nucleoside triphosphate. GTP + H2O <=> Formamidopyrimidine nucleoside triphosphate (R00428, EC 3.5.4.16). Catalysed by GTP cyclohydrolase IB: folE2 (MTDW_22920).
2) Formamidopyrimidine nucleoside triphosphate => 2,5-Diaminopyrimidine nucleoside triphosphate. Formamidopyrimidine nucleoside triphosphate + H2O <=> 2,5-Diaminopyrimidine nucleoside triphosphate + Formate (R05046, EC 3.5.4.16). Catalysed by GTP cyclohydrolase IB: folE2.
3) 2,5-Diaminopyrimidine nucleoside triphosphate <=> 2,5-Diamino-6-(5'-triphosphoryl-3',4'-trihydroxy-2'-oxopentyl)-amino-4-oxopyrimidine (R05048, EC 3.5.4.16). Catalysed by GTP cyclohydrolase IB: folE2.
4) 2,5-Diamino-6-(5'-triphosphoryl-3',4'-trihydroxy-2'-oxopentyl)-amino-4-oxopyrimidine => 7,8-Dihydroneopterin 3'-triphosphate. 7,8-Dihydroneopterin 3'-triphosphate + H2O <=> 2,5-Diamino-6-(5'-triphosphoryl-3',4'-trihydroxy-2'-oxopentyl)-amino-4-oxopyrimidine (R04639, EC 3.5.4.16). Catalysed by GTP cyclohydrolase IB: folE2.
5) 7,8-Dihydroneopterin 3'-triphosphate => Dihydroneopterin phosphate. 7,8-Dihydroneopterin 3'-triphosphate + H2O <=> Dihydroneopterin phosphate + Diphosphate (R04638, EC 3.6.1.67). Catalysed by dihydroneopterin triphosphate diphosphatase: nudB (MTDW_27370).
6) Dihydroneopterin phosphate => 7,8-Dihydroneopterin. Reaction R04621.
* Alternative to steps 5-6: 7,8-Dihydroneopterin 3'-triphosphate => 7,8-Dihydroneopterin. 7,8-Dihydroneopterin 3'-triphosphate + 3 H2O <=> 7,8-Dihydroneopterin + 3 Orthophosphate (R04620, EC 3.1.3.1). Catalysed by alkaline phosphatase: MTDW_17570.
7) 7,8-Dihydroneopterin => 6-(Hydroxymethyl)-7,8-dihydropterin. 7,8-Dihydroneopterin <=> Glycolaldehyde + 6-(Hydroxymethyl)-7,8-dihydropterin (R03504, EC 4.1.2.25). Catalysed by 7,8-dihydroneopterin aldolase/epimerase/oxygenase: folB (MTDW_03110).
8) 6-(Hydroxymethyl)-7,8-dihydropterin => 6-Hydroxymethyl-7,8-dihydropterin diphosphate. ATP + 6-(Hydroxymethyl)-7,8-dihydropterin <=> AMP + 6-Hydroxymethyl-7,8-dihydropterin diphosphate (R03503, EC 2.7.6.3). Catalysed by 2-amino-4-hydroxy-6-hydroxymethyldihydropteridine diphosphokinase: folK (MTDW_05220).
9) From the product of step 7: 6-(Hydroxymethyl)-7,8-dihydropterin => Dihydropteroate. 6-(Hydroxymethyl)-7,8-dihydropterin + 4-Aminobenzoate <=> Dihydropteroate + H2O (R03066, EC 2.5.1.15). Catalysed by dihydropteroate synthase: folP (MTDW_09610).
10) From the product of step 8: 6-Hydroxymethyl-7,8-dihydropterin diphosphate => Dihydropteroate. 6-Hydroxymethyl-7,8-dihydropterin diphosphate + 4-Aminobenzoate <=> Diphosphate + Dihydropteroate (R03067, EC 2.5.1.15). Catalysed by dihydropteroate synthase: folP.
11) Dihydropteroate => Dihydrofolate. ATP + Dihydropteroate + L-Glutamate <=> ADP + Orthophosphate + Dihydrofolate (R02237, EC 6.3.2.12, 6.3.2.17). Catalysed by dihydrofolate synthase / folylpolyglutamate synthase: folC (MTDW_13440).
12) Dihydrofolate <=> Tetrahydrofolate. Tetrahydrofolate + NAD+ <=> Dihydrofolate + NADH + H+ (R00936, EC 1.5.1.3). Catalysed by dihydrofolate reductase: MTDW_17260. Alternatively: Tetrahydrofolate + NADP+ <=> Dihydrofolate + NADPH + H+ (R00939, EC 1.5.1.3). Catalysed by dihydrofolate reductase: MTDW_17260.

Siroheme biosynthesis, glutamyl-tRNA => siroheme (module M00846, complete in this genome)
1) L-Glutamyl-tRNA(Glu) => (S)-4-Amino-5-oxopentanoate. Reaction R04109 (hemA), as in step 2 of module M00121.
2) (S)-4-Amino-5-oxopentanoate => 5-Aminolevulinate. Reaction R02272 (hemL), as in step 3 of module M00121.
3) 5-Aminolevulinate => Porphobilinogen. Reaction R00036 (hemB), as in step 4 of module M00121.
4) Porphobilinogen => Hydroxymethylbilane. Reaction R00084 (hemC), as in step 5 of module M00121.
5) Hydroxymethylbilane => Uroporphyrinogen III. Reaction R03165 (MTDW_00440), as in step 6 of module M00121.
6) Uroporphyrinogen III => Precorrin 2. 2 S-Adenosyl-L-methionine + Uroporphyrinogen III <=> 2 S-Adenosyl-L-homocysteine + Precorrin 2 (R03194, EC 2.1.1.107). Catalysed by uroporphyrin-III C-methyltransferase / precorrin-2 dehydrogenase / sirohydrochlorin ferrochelatase: cysG (MTDW_06240); uroporphyrin-III C-methyltransferase: cobA (MTDW_08560).
7) Precorrin 2 => Sirohydrochlorin. Precorrin 2 + NAD+ <=> Sirohydrochlorin + NADH + H+ (R03947, EC 1.3.1.76). Catalysed by uroporphyrin-III C-methyltransferase / precorrin-2 dehydrogenase / sirohydrochlorin ferrochelatase: cysG.
8) Sirohydrochlorin => Siroheme. Siroheme + 2 H+ <=> Fe2+ + Sirohydrochlorin (R02864, EC 4.99.1.4). Catalysed by uroporphyrin-III C-methyltransferase / precorrin-2 dehydrogenase / sirohydrochlorin ferrochelatase: cysG.

Pyrimidine ribonucleotide biosynthesis, UMP => UDP/UTP,CDP/CTP (module M00052, complete in this genome)
1) UMP <=> UDP. ATP + UMP <=> ADP + UDP (R00158, EC 2.7.4.22). Catalysed by uridylate kinase: pyrH (MTDW_17870).
2) UDP <=> UTP. ATP + UDP <=> ADP + UTP (R00156, EC 2.7.4.6). Catalysed by nucleoside-diphosphate kinase: ndk (MTDW_16020).
3) UTP => CTP. ATP + UTP + Ammonia <=> ADP + Orthophosphate + CTP (R00571, EC 6.3.4.2). Catalysed by CTP synthase: MTDW_16500. Alternatively: ATP + UTP + L-Glutamine + H2O <=> ADP + Orthophosphate + CTP + L-Glutamate (R00573, EC 6.3.4.2). Catalysed by CTP synthase: MTDW_16500.
4) CTP <=> CDP. ATP + CDP <=> ADP + CTP (R00570, EC 2.7.4.6). Catalysed by nucleoside-diphosphate kinase: ndk.

NAD biosynthesis, aspartate => quinolinate => NAD (module M00115, complete in this genome)
1) L-Aspartate => Iminoaspartate. L-Aspartate + Oxygen <=> Iminoaspartate + Hydrogen peroxide (R00481, EC 1.4.3.16). Catalysed by L-aspartate oxidase: nadB (MTDW_06430).
2) Iminoaspartate => Quinolinate. Quinolinate + 2 H2O + Orthophosphate <=> Iminoaspartate + Glycerone phosphate (R04292, EC 2.5.1.72). Catalysed by quinolinate synthase: nadA (MTDW_27380).
3) Quinolinate => Nicotinate D-ribonucleotide. Nicotinate D-ribonucleotide + Diphosphate + CO2 <=> Quinolinate + 5-Phospho-alpha-D-ribose 1-diphosphate (R03348, EC 2.4.2.19). Catalysed by nicotinate-nucleotide pyrophosphorylase (carboxylating): nadC (MTDW_04560).
4) Nicotinate D-ribonucleotide => Deamino-NAD+. ATP + Nicotinate D-ribonucleotide <=> Diphosphate + Deamino-NAD+ (R03005, EC 2.7.7.18). Catalysed by nicotinate-nucleotide adenylyltransferase: nadD (MTDW_08990).
5) Deamino-NAD+ => NAD+. ATP + Deamino-NAD+ + L-Glutamine + H2O <=> AMP + Diphosphate + NAD+ + L-Glutamate (R00257, EC 6.3.5.1). Catalysed by NAD+ synthase (glutamine-hydrolysing): MTDW_20110.

Biotin biosynthesis, pimeloyl-ACP/CoA => biotin (module M00123, complete in this genome)
1) Pimeloyl-[acyl-carrier protein] => 8-Amino-7-oxononanoate. Pimeloyl-[acyl-carrier protein] + L-Alanine <=> 8-Amino-7-oxononanoate + Acyl-carrier protein + CO2 (R10124, EC 2.3.1.47). Catalysed by 8-amino-7-oxononanoate synthase: bioF (MTDW_23070).
2) New starting compound: Pimeloyl-CoA => 8-Amino-7-oxononanoate. Pimeloyl-CoA + L-Alanine <=> 8-Amino-7-oxononanoate + CoA + CO2 (R03210, EC 2.3.1.47). Catalysed by 8-amino-7-oxononanoate synthase: bioF.
3) 8-Amino-7-oxononanoate => 7,8-Diaminononanoate. S-Adenosyl-L-methionine + 8-Amino-7-oxononanoate <=> S-Adenosyl-4-methylthio-2-oxobutanoate + 7,8-Diaminononanoate (R03231, EC 2.6.1.62). Catalysed by adenosylmethionine---8-amino-7-oxononanoate aminotransferase: bioA (MTDW_04710).
4) 7,8-Diaminononanoate => Dethiobiotin. ATP + 7,8-Diaminononanoate + CO2 <=> ADP + Orthophosphate + Dethiobiotin (R03182, EC 6.3.3.3). Catalysed by dethiobiotin synthetase: bioD (MTDW_23040).
5) Dethiobiotin => Biotin. Dethiobiotin + Sulfur donor + 2 S-Adenosyl-L-methionine + 2 e- + 2 H+ <=> Biotin + 2 L-Methionine + 2 5'-Deoxyadenosine (R01078, EC 2.8.1.6). Catalysed by biotin synthase: bioB (MTDW_23080).

Adenine ribonucleotide biosynthesis, IMP => ADP,ATP (module M00049, complete in this genome)
1) IMP => N6-(1,2-Dicarboxyethyl)-AMP. GTP + IMP + L-Aspartate <=> GDP + Orthophosphate + N6-(1,2-Dicarboxyethyl)-AMP (R01135, EC 6.3.4.4). Catalysed by adenylosuccinate synthase: MTDW_15650.
2) N6-(1,2-Dicarboxyethyl)-AMP => AMP. N6-(1,2-Dicarboxyethyl)-AMP <=> Fumarate + AMP (R01083, EC 4.3.2.2). Catalysed by adenylosuccinate lyase: purB (MTDW_11050).
3) AMP => ADP. ATP + AMP <=> 2 ADP (R00127, EC 2.7.4.3). Catalysed by adenylate kinase: adk (MTDW_09050).
4) ADP => ATP. ATP + NDP <=> ADP + Nucleoside triphosphate (R00331, EC 2.7.4.6). Catalysed by nucleoside-diphosphate kinase: ndk.

C1-unit interconversion, prokaryotes (module M00140, complete in this genome)
1) Tetrahydrofolate => 5,10-Methylenetetrahydrofolate. 5,10-Methylenetetrahydrofolate + Glycine + H2O <=> Tetrahydrofolate + L-Serine (R00945, EC 2.1.2.1). Catalysed by glycine hydroxymethyltransferase: MTDW_07550.
2) 5,10-Methylenetetrahydrofolate <=> 5,10-Methenyltetrahydrofolate. 5,10-Methylenetetrahydrofolate + NADP+ <=> 5,10-Methenyltetrahydrofolate + NADPH (R01220, EC 1.5.1.5). Catalysed by methylenetetrahydrofolate dehydrogenase (NADP+) / methenyltetrahydrofolate cyclohydrolase: folD (MTDW_27000).
3) 5,10-Methenyltetrahydrofolate <=> 10-Formyltetrahydrofolate. 5,10-Methenyltetrahydrofolate + H2O <=> 10-Formyltetrahydrofolate + H+ (R01655, EC 3.5.4.9). Catalysed by methylenetetrahydrofolate dehydrogenase (NADP+) / methenyltetrahydrofolate cyclohydrolase: folD.
4) 10-Formyltetrahydrofolate => Tetrahydrofolate. Tetrahydrofolate + Formate + ATP <=> ADP + Orthophosphate + 10-Formyltetrahydrofolate (R00943, EC 6.3.4.3). Catalysed by formate--tetrahydrofolate ligase: MTDW_17640.

Lipoic acid biosynthesis, plants and bacteria, octanoyl-ACP => dihydrolipoyl-E2/H (module M00881, complete in this genome)
1) Octanoyl-[acp] => [Lipoyl-carrier protein E2]-N6-octanoyl-L-lysine. Octanoyl-[acp] + Lipoyl-carrier protein E2 <=> [Lipoyl-carrier protein E2]-N6-octanoyl-L-lysine + Acyl-carrier protein (R12427, EC 2.3.1.181). Catalysed by lipoyl(octanoyl) transferase: lipB (MTDW_00660).
2) [Lipoyl-carrier protein E2]-N6-octanoyl-L-lysine => Enzyme N6-(dihydrolipoyl)lysine. [Lipoyl-carrier protein E2]-N6-octanoyl-L-lysine + [Fe-S] cluster scaffold protein carrying a [4Fe-4S]2+ cluster + 2 S-Adenosyl-L-methionine + 2 Reduced [2Fe-2S] ferredoxin + 8 H+ <=> Enzyme N6-(dihydrolipoyl)lysine + [Fe-S] cluster scaffold protein + 2 Hydrogen sulfide + 4 Fe2+ + 2 L-Methionine + 2 5'-Deoxyadenosine + 2 Oxidized [2Fe-2S] ferredoxin (R12423, EC 2.8.1.8). Catalysed by lipoyl synthase: lipA (MTDW_00650).
3) From the substrate of step 1: Octanoyl-[acp] => [Glycine cleavage system H]-N6-octanoyl-L-lysine. Octanoyl-[acp] + Glycine cleavage system H <=> [Glycine cleavage system H]-N6-octanoyl-L-lysine + Acyl-carrier protein (R12428, EC 2.3.1.181). Catalysed by lipoyl(octanoyl) transferase: lipB.
4) [Glycine cleavage system H]-N6-octanoyl-L-lysine => Dihydrolipoylprotein. [Glycine cleavage system H]-N6-octanoyl-L-lysine + [Fe-S] cluster scaffold protein carrying a [4Fe-4S]2+ cluster + 2 S-Adenosyl-L-methionine + 2 Reduced [2Fe-2S] ferredoxin + 8 H+ <=> Dihydrolipoylprotein + [Fe-S] cluster scaffold protein + 2 Hydrogen sulfide + 4 Fe2+ + 2 L-Methionine + 2 5'-Deoxyadenosine + 2 Oxidized [2Fe-2S] ferredoxin (R12424, EC 2.8.1.8). Catalysed by lipoyl synthase: lipA.

Coenzyme A biosynthesis, pantothenate => CoA (module M00120, complete in this genome)
1) Pantothenate => D-4'-Phosphopantothenate. ATP + Pantothenate <=> ADP + D-4'-Phosphopantothenate (R03018, EC 2.7.1.33). Catalysed by type III pantothenate kinase: MTDW_09720.
2) D-4'-Phosphopantothenate => (R)-4'-Phosphopantothenoyl-L-cysteine. Reaction R04230 or R04231.
3) (R)-4'-Phosphopantothenoyl-L-cysteine => Pantetheine 4'-phosphate. Reaction R03269.
4) Pantetheine 4'-phosphate => Dephospho-CoA. ATP + Pantetheine 4'-phosphate <=> Diphosphate + Dephospho-CoA (R03035, EC 2.7.7.3). Catalysed by pantetheine-phosphate adenylyltransferase: coaD (MTDW_20300).
5) Dephospho-CoA => CoA. ATP + Dephospho-CoA <=> ADP + CoA (R00130, EC 2.7.1.24). Catalysed by dephospho-CoA kinase: coaE (MTDW_19470).

Glutathione biosynthesis, glutamate => glutathione (module M00118, complete in this genome)
1) L-Glutamate => gamma-L-Glutamyl-L-cysteine. ATP + L-Glutamate + L-Cysteine <=> ADP + Orthophosphate + gamma-L-Glutamyl-L-cysteine (R00894, EC 6.3.2.2). Catalysed by glutamate---cysteine ligase: gshA (MTDW_00640).
2) gamma-L-Glutamyl-L-cysteine => Glutathione. ATP + gamma-L-Glutamyl-L-cysteine + Glycine <=> ADP + Orthophosphate + Glutathione (R00497, EC 6.3.2.3). Catalysed by glutathione synthase: gshB (MTDW_00630).

Ubiquinone biosynthesis, prokaryotes, chorismate (+ polyprenyl-PP) => ubiquinol (module M00117, partly present)
1) Chorismate <=> 4-Hydroxybenzoate. 4-Hydroxybenzoate + Pyruvate <=> Chorismate (R01302, EC 4.1.3.40). Catalysed by chorismate lyase: MTDW_02140.
